One subsystem of Pseudomonas_aeruginosa_PAO1_SEED_model (cdanielmachado/carveme_paper), a genome-scale metabolic model of Pseudomonas aeruginosa PAO1: 6 reactions and 7 genes.
The model file names no subsystems; reactions are grouped by the subsystem or pathway that their identifiers have in BiGG, VMH, KEGG or MetaCyc, so a group may be only a fragment of its pathway.

reaction | equation | compartment | EC | gene rule | PMID
3 Sulfo L alanine carboxy lyase taurine forming | H+ + L-Cysteate <=> CO2 + Taurine | cytosol_0 | 4.1.1.-, 4.1.1.15, 4.1.1.29 | speA [NP_253526.1] | -
L-arginine:taurine amidinotransferase | L-Arginine + Taurine <=> Ornithine + Taurocyamine | cytosol_0 | 2.1.4.1 | tal [PA2796] | -
Taurine, 2-oxoglutarate:O2 oxidoreductase (sulfite-forming) | O2 + 2-Oxoglutarate + Taurine => CO2 + Succinate + Sulfite + Aminoacetaldehyde | cytosol_0 | 1.14.11.17 | tauD [PA3935] or PA2310 | -
acetyl phosphate sulfite S acetyltransferase acyl phosphate hydrolysing 2 oxoethyl forming | Phosphate + Sulfoacetaldehyde <=> Sulfite + Acetylphosphate | cytosol_0 | 2.3.3.15 | prpC [PA0795] | -
ATP:acetate phosphotransferase | ATP + Acetate <=> ADP + Acetylphosphate | cytosol_0 | 2.7.2.1, 2.7.2.15 | ackA [NP_249527.1] or ackA [PA0836] | -
acetyl CoA phosphate acetyltransferase | Phosphate + Acetyl-CoA <=> CoA + Acetylphosphate | cytosol_0 | 2.3.1.8 | pta [PA0835] or pta [NP_249526.1] | -

Subsystem: Taurine and hypotaurine metabolism